Tyrosine metabolism in Streptococcus pyogenes serotype M4 (strain MGAS10750)
Subsystem of Path2Models BMID000000140608, a genome-scale metabolic model of Streptococcus pyogenes serotype M4 (strain MGAS10750). It holds 6 reactions and 19 genes.
The model assigns no subsystems; reactions are grouped by the KEGG pathway of their KEGG reaction, so a group may be only a fragment of its pathway. Arrows are two-way because the pipeline did not curate directions.

reaction | equation | compartment | EC | gene rule | PMID
Succinate-semialdehyde:NADP+ oxidoreductase | 2 H(+) + succinate(2-) + NADPH <=> 4-oxobutanoate + H2O + NADP(+) | intracellular | 1.2.1.16, 1.2.1.79 | MGAS10750_Spy0938 or MetaCyc_GI3S_993_MONOMER | -
Succinate-semialdehyde:NAD+ oxidoreductase | 2 H(+) + NADH(2-) + succinate(2-) <=> 4-oxobutanoate + H2O + NAD(+) | intracellular | 1.2.1.16, 1.2.1.24 | MGAS10750_Spy0938 | -
3,4-dihydroxyphenylethyleneglycol:NAD+ oxidoreductase | 3,4-dihydroxyphenylethyleneglycol + NAD(+) <=> H(+) + NADH(2-) + 3,4-dihydroxymandelaldehyde | intracellular | 1.1.1.1 | MGAS10750_Spy0041 or MGAS10750_Spy0042 or MGAS10750_Spy0985 or MetaCyc_GI3S_73_MONOMER or MetaCyc_GI3S_74_MONOMER | -
4-Hydroxyphenylethanol:NAD+ oxidoreductase | H(+) + NADH(2-) + (4-hydroxyphenyl)acetaldehyde <=> 2-(4-hydroxyphenyl)ethanol + NAD(+) | intracellular | 1.1.1.1, 1.1.1.90 | MetaCyc_GI3S_73_MONOMER or MetaCyc_GI3S_74_MONOMER | -
R04777 | H(+) + CoA + p-Hydroxyphenylacetylglycine <=> glycine + 4-Hydroxyphenylacetyl-CoA | intracellular | 2.3.1.- | MGAS10750_Spy1015 or MGAS10750_Spy1381 or MGAS10750_Spy1402 or MGAS10750_Spy1534 or MGAS10750_Spy1792 or MGAS10750_Spy1882 | -
R03943 | H(+) + S-adenosyl-L-homocysteine + Hordenine <=> S-adenosyl-L-methionine + N-methyltyraminium | intracellular | 2.1.1.- | MGAS10750_Spy0261 or MGAS10750_Spy0587 or MGAS10750_Spy1106 or MGAS10750_Spy1241 or MGAS10750_Spy1256 or MGAS10750_Spy1375 | -

Genes: MGAS10750_Spy0938, MetaCyc_GI3S_993_MONOMER, MGAS10750_Spy0041, MGAS10750_Spy0042, MGAS10750_Spy0985, MetaCyc_GI3S_73_MONOMER, MetaCyc_GI3S_74_MONOMER, MGAS10750_Spy1015, MGAS10750_Spy1381, MGAS10750_Spy1402, MGAS10750_Spy1534, MGAS10750_Spy1792, MGAS10750_Spy1882, MGAS10750_Spy0261, MGAS10750_Spy0587, MGAS10750_Spy1106, MGAS10750_Spy1241, MGAS10750_Spy1256, MGAS10750_Spy1375